Escherichia_33 (cgj-tang/MAMBO_MCMC_run): Valine, leucine and isoleucine biosynthesis
Organism: an organism or community that the file does not name
10 reactions and 8 genes.
The model file names no subsystems; reactions are grouped by the subsystem or pathway that their identifiers have in BiGG, VMH, KEGG or MetaCyc, so a group may be only a fragment of its pathway.

- 2,3-Dihydroxy-3-methylvalerate -> H2O + 3MOP in the cytosol_0. 2 3 Dihydroxy 3 methylpentanoate hydro lyase (EC 4.2.1.9), encoded by (kb|g.3206.peg.2691) or (kb|g.3206.peg.1591).
- NAD + 3-Isopropylmalate <-> NADH + H+ + 2-isopropyl-3-oxosuccinate in the cytosol_0. 3-Isopropylmalate:NAD+ oxidoreductase (EC 1.1.1.85), encoded by kb|g.3206.peg.4654.
- H+ + 2-isopropyl-3-oxosuccinate -> CO2 + 4MOP in the cytosol_0. 2-Oxo-4-methyl-3-carboxypentanoate decarboxylation, encoded by unknown gene.
- NADP + 2,3-Dihydroxy-3-methylvalerate <-> NADPH + H+ + (R)-3-Hydroxy-3-methyl-2-oxopentanoate in the cytosol_0. 2 3 Dihydroxy 3 methylpentanoate NADP oxidoreductase (EC 1.1.1.86), encoded by kb|g.3206.peg.1963.
- 2-Aceto-2-hydroxybutanoate <-> (R)-3-Hydroxy-3-methyl-2-oxopentanoate in the cytosol_0. (S)-2-Aceto-2-hydroxybutanoate:NADP+ oxidoreductase (isomerizing) (EC 1.1.1.86, 5.4.99.3), encoded by kb|g.3206.peg.1963.
- Pyruvate + L-Valine <-> L-Alanine + 3-Methyl-2-oxobutanoate in the cytosol_0. L-Valine:pyruvate aminotransferase (EC 2.6.1.66), encoded by kb|g.3206.peg.1745.
- H2O + Acetyl-CoA + 3-Methyl-2-oxobutanoate -> CoA + H+ + 2-Isopropylmalate in the cytosol_0. 3-Carboxy-3-hydroxy-4-methylpentanoate 3-methyl-2-oxobutanoate-lyase (EC 2.3.3.13, 4.1.3.12), encoded by kb|g.3206.peg.4747.
- 2-Isopropylmalate <-> H2O + 2-Isopropylmaleate in the cytosol_0. 2-Isopropylmalate hydro-lyase (EC 4.2.1.33), encoded by (kb|g.3206.peg.4139) or (kb|g.3206.peg.4208).
- 3-Isopropylmalate <-> H2O + 2-Isopropylmaleate in the cytosol_0. 3-Isopropylmalate hydro-lyase (EC 4.2.1.33), encoded by (kb|g.3206.peg.4208) and (kb|g.3206.peg.4139).
- NADP + 2,3-Dihydroxy-isovalerate <-> NADPH + H+ + 2-Oxo-3-hydroxyisovalerate in the cytosol_0. 2 3 Dihydroxy 3 methylbutanoate NADP oxidoreductase (EC 1.1.1.86), encoded by kb|g.3206.peg.1963.